Glycerophospholipid metabolism in an organism or community that the file does not name (part 2 of 2)
Subsystem of Aliivibrio_sp_A2_bc49_testmultiplegenomes (TheMEMOLab/SalmonMicrobialGenomeAtlas_SMGA), a genome-scale metabolic model of an organism or community that the file does not name. It holds 152 reactions and 29 genes.

- H2O + Phosphatidylglycerophosphate (14-methylpentadecanoyl, iso-C16) → Phosphatidylglycerol (14-methylpentadecanoyl, iso-C16) + phosphate in the cytosol. isohexadecanoyl-Phosphatidylglycerophosphate phosphohydrolase, encoded by Aliivibrio_sp._A2_bc49__testmultiplegenomes.RAST.CDS.1680 or Aliivibrio_sp._A2_bc49__testmultiplegenomes.RAST.CDS.737.
- CDP-1,2-diisoheptadecanoylglycerol (15-methyl-hexadecanoyl, iso-C17) + Glycerol 3-phosphate → CMP + H+ + Phosphatidylglycerophosphate (15-methyl-hexadecanoyl, iso-C17) in the cytosol. isoheptadecanoyl-CDPdiacylglycerolsn-glycerol-3-phosphate 3-phosphatidyltransferase, encoded by Aliivibrio_sp._A2_bc49__testmultiplegenomes.RAST.CDS.646.
- H2O + Phosphatidylglycerophosphate (15-methyl-hexadecanoyl, iso-C17) → Phosphatidylglycerol (15-methyl-hexadecanoyl, iso-C17) + phosphate in the cytosol. isoheptadecanoyl-Phosphatidylglycerophosphate phosphohydrolase, encoded by Aliivibrio_sp._A2_bc49__testmultiplegenomes.RAST.CDS.1680 or Aliivibrio_sp._A2_bc49__testmultiplegenomes.RAST.CDS.737.
- 1-octadecanoyl-sn-glycerol 3-phosphate + H2O → Glycerol 3-phosphate + H+ + octadecanoate (n-C18:0) in the cytosol. Lysophospholipase L1 (2-acylglycerophosphotidate, n-C18:0), encoded by (Aliivibrio_sp._A2_bc49__testmultiplegenomes.RAST.CDS.4148 or Aliivibrio_sp._A2_bc49__testmultiplegenomes.RAST.CDS.4099) or (Aliivibrio_sp._A2_bc49__testmultiplegenomes.RAST.CDS.1276 or Aliivibrio_sp._A2_bc49__testmultiplegenomes.RAST.CDS.2522).
- CDP-1,2-dioctadecanoylglycerol + L-serine → CMP + H+ + phosphatidylserine (dioctadecanoyl, n-C18:0) in the cytosol. Phosphatidylserine syntase (n-C18:0) (EC 2.7.8.8), encoded by Aliivibrio_sp._A2_bc49__testmultiplegenomes.RAST.CDS.2573.
- H+ + phosphatidylserine (dioctadecanoyl, n-C18:0) → CO2 + phosphatidylethanolamine (dioctadecanoyl, n-C18:0) in the cytosol. Phosphatidylserine decarboxylase (n-C18:0) (EC 4.1.1.65), encoded by Aliivibrio_sp._A2_bc49__testmultiplegenomes.RAST.CDS.2665.
- 1,2-Diacyl-sn-glycerol (dioctadec-11-enoyl, n-C18:1) + ATP → ADP + H+ + 1,2-dioctadec-11-enoyl-sn-glycerol 3-phosphate in the cytosol. diacylglycerol kinase (n-C18:1), encoded by Aliivibrio_sp._A2_bc49__testmultiplegenomes.RAST.CDS.2000.
- sn-Glycero-3-phosphocholine + H2O → Choline + Glycerol 3-phosphate + H+ in the cytosol. Glycerophosphodiester Phosphodiesterase (Glycerophosphocholine) (EC 3.1.4.2, 3.1.4.46), encoded by Aliivibrio_sp._A2_bc49__testmultiplegenomes.RAST.CDS.2935.
- Glycerophosphoserine + H2O → Glycerol 3-phosphate + H+ + L-serine in the cytosol. Glycerophosphodiester phosphodiesterase (Glycerophosphoserine) (EC 3.1.4.46), encoded by Aliivibrio_sp._A2_bc49__testmultiplegenomes.RAST.CDS.2935.
- CDP-1,2-dianteisopentadecanoylglycerol (12-methyl-tetradecanoyl, anteiso-C15) + L-serine → CMP + H+ + Phosphatidylserine (12-methyl-tetradecanoyl, anteiso-C15) in the cytosol. anteisopentadecanoyl-CDPdiacylglycerol-serine O-phosphatidyltransferase, encoded by Aliivibrio_sp._A2_bc49__testmultiplegenomes.RAST.CDS.2573.
- H+ + Phosphatidylserine (12-methyl-tetradecanoyl, anteiso-C15) → CO2 + Phosphatidylethanolamine (12-methyl-tetradecanoyl, anteiso-C15) in the cytosol. anteisopentadecanoyl-phosphatidylserine decarboxylase, encoded by Aliivibrio_sp._A2_bc49__testmultiplegenomes.RAST.CDS.2665.
- CDP-1,2-dianteisoheptadecanoylglycerol (14-methyl-hexadecanoyl, anteiso-C17) + L-serine → CMP + H+ + Phosphatidylserine (14-methyl-hexadecanoyl, anteiso-C17) in the cytosol. anteisoheptadecanoyl-CDPdiacylglycerol-serine O-phosphatidyltransferase, encoded by Aliivibrio_sp._A2_bc49__testmultiplegenomes.RAST.CDS.2573.
- H+ + Phosphatidylserine (14-methyl-hexadecanoyl, anteiso-C17) → CO2 + Phosphatidylethanolamine (14-methyl-hexadecanoyl, anteiso-C17) in the cytosol. anteisoheptadecanoyl-phosphatidylserine decarboxylase, encoded by Aliivibrio_sp._A2_bc49__testmultiplegenomes.RAST.CDS.2665.
- CDP-1,2-diisotetradecanoylglycerol (12-methyl-tridecanoyl, iso-C14) + L-serine → CMP + H+ + Phosphatidylserine (12-methyl-tridecanoyl, iso-C14) in the cytosol. isotetradecanoyl-CDPdiacylglycerol-serine O-phosphatidyltransferase, encoded by Aliivibrio_sp._A2_bc49__testmultiplegenomes.RAST.CDS.2573.
- H+ + Phosphatidylserine (12-methyl-tridecanoyl, iso-C14) → CO2 + Phosphatidylethanolamine (12-methyl-tridecanoyl, iso-C14) in the cytosol. isotetradecanoyl-phosphatidylserine decarboxylase, encoded by Aliivibrio_sp._A2_bc49__testmultiplegenomes.RAST.CDS.2665.
- CDP-1,2-diisopentadecanoylglycerol (13-methyl-tetradecanoyl, iso-C15) + L-serine → CMP + H+ + Phosphatidylserine (13-methyl-tetradecanoyl, iso-C15) in the cytosol. isopentadecanoyl-CDPdiacylglycerol-serine O-phosphatidyltransferase, encoded by Aliivibrio_sp._A2_bc49__testmultiplegenomes.RAST.CDS.2573.
- H+ + Phosphatidylserine (13-methyl-tetradecanoyl, iso-C15) → CO2 + Phosphatidylethanolamine (13-methyl-tetradecanoyl, iso-C15) in the cytosol. isopentadecanoyl-phosphatidylserine decarboxylase, encoded by Aliivibrio_sp._A2_bc49__testmultiplegenomes.RAST.CDS.2665.
- CDP-1,2-diisohexadecanoylglycerol (14-methyl-pentadecanoyl, iso-C16) + L-serine → CMP + H+ + Phosphatidylserine (14-methyl-pentadecanoyl, iso-C16) in the cytosol. isohexadecanoyl-CDPdiacylglycerol-serine O-phosphatidyltransferase, encoded by Aliivibrio_sp._A2_bc49__testmultiplegenomes.RAST.CDS.2573.
- H+ + Phosphatidylserine (14-methyl-pentadecanoyl, iso-C16) → CO2 + Phosphatidylethanolamine (14-methyl-pentadecanoyl, iso-C16) in the cytosol. isohexadecanoyl-phosphatidylserine decarboxylase, encoded by Aliivibrio_sp._A2_bc49__testmultiplegenomes.RAST.CDS.2665.
- CDP-1,2-diisoheptadecanoylglycerol (15-methyl-hexadecanoyl, iso-C17) + L-serine → CMP + H+ + Phosphatidylserine (15-methyl-hexadecanoyl, iso-C17) in the cytosol. isoheptadecanoyl-CDPdiacylglycerol-serine O-phosphatidyltransferase, encoded by Aliivibrio_sp._A2_bc49__testmultiplegenomes.RAST.CDS.2573.
- H+ + Phosphatidylserine (15-methyl-hexadecanoyl, iso-C17) → CO2 + Phosphatidylethanolamine (15-methyl-hexadecanoyl, iso-C17) in the cytosol. isoheptadecanoyl-phosphatidylserine decarboxylase, encoded by Aliivibrio_sp._A2_bc49__testmultiplegenomes.RAST.CDS.2665.
- 1,2-Dianteisoheptadecanoyl-sn-glycerol + ATP → ADP + H+ + 1,2-dianteisoheptadecanoyl-sn-glycerol 3-phosphate (14-methyl-hexadecanoyl, anteiso-C17) in the cytosol. anteisoheptadecanoyl-Diacylglycerol kinase, encoded by Aliivibrio_sp._A2_bc49__testmultiplegenomes.RAST.CDS.2000.
- CTP + H+ + 1,2-dianteisoheptadecanoyl-sn-glycerol 3-phosphate (14-methyl-hexadecanoyl, anteiso-C17) → CDP-1,2-dianteisoheptadecanoylglycerol (14-methyl-hexadecanoyl, anteiso-C17) + Diphosphate in the cytosol. anteisoheptadecanoyl-phosphatidate cytidylyltransferase, encoded by Aliivibrio_sp._A2_bc49__testmultiplegenomes.RAST.CDS.294.
- 1,2-Dianteisopentadecanoyl-sn-glycerol + ATP → ADP + H+ + 1,2-dianteisopentadecanoyl-sn-glycerol 3-phosphate (12-methyl-tetradecanoyl, anteiso-C15) in the cytosol. anteisopentadecanoyl-Diacylglycerol kinase, encoded by Aliivibrio_sp._A2_bc49__testmultiplegenomes.RAST.CDS.2000.
- CTP + H+ + 1,2-dianteisopentadecanoyl-sn-glycerol 3-phosphate (12-methyl-tetradecanoyl, anteiso-C15) → CDP-1,2-dianteisopentadecanoylglycerol (12-methyl-tetradecanoyl, anteiso-C15) + Diphosphate in the cytosol. anteisopentadecanoyl-phosphatidate cytidylyltransferase, encoded by Aliivibrio_sp._A2_bc49__testmultiplegenomes.RAST.CDS.294.
- 1,2-Diisoheptadecanoyl-sn-glycerol + ATP → ADP + H+ + 1,2-diisoheptadecanoyl-sn-glycerol 3-phosphate (15-methyl-hexadecanoyl, iso-C17) in the cytosol. isoheptadecanoyl-Diacylglycerol kinase, encoded by Aliivibrio_sp._A2_bc49__testmultiplegenomes.RAST.CDS.2000.
- CTP + H+ + 1,2-diisoheptadecanoyl-sn-glycerol 3-phosphate (15-methyl-hexadecanoyl, iso-C17) → CDP-1,2-diisoheptadecanoylglycerol (15-methyl-hexadecanoyl, iso-C17) + Diphosphate in the cytosol. isoheptadecanoyl-phosphatidate cytidylyltransferase, encoded by Aliivibrio_sp._A2_bc49__testmultiplegenomes.RAST.CDS.294.
- 1,2-Diisohexadecanoyl-sn-glycerol + ATP → ADP + H+ + 1,2-diisohexadecanoyl-sn-glycerol 3-phosphate (14-methyl-pentadecanoyl, iso-C16) in the cytosol. isohexadecanoyl-Diacylglycerol kinase, encoded by Aliivibrio_sp._A2_bc49__testmultiplegenomes.RAST.CDS.2000.
- CTP + H+ + 1,2-diisohexadecanoyl-sn-glycerol 3-phosphate (14-methyl-pentadecanoyl, iso-C16) → CDP-1,2-diisohexadecanoylglycerol (14-methyl-pentadecanoyl, iso-C16) + Diphosphate in the cytosol. isohexadecanoyl-phosphatidate cytidylyltransferase, encoded by Aliivibrio_sp._A2_bc49__testmultiplegenomes.RAST.CDS.294.
- 1,2-Diisopentadecanoyl-sn-glycerol + ATP → ADP + H+ + 1,2-diisopentadecanoyl-sn-glycerol 3-phosphate (13-methyl-tetradecanoyl, iso-C15) in the cytosol. isopentadecanoyl-Diacylglycerol kinase, encoded by Aliivibrio_sp._A2_bc49__testmultiplegenomes.RAST.CDS.2000.
- CTP + H+ + 1,2-diisopentadecanoyl-sn-glycerol 3-phosphate (13-methyl-tetradecanoyl, iso-C15) → CDP-1,2-diisopentadecanoylglycerol (13-methyl-tetradecanoyl, iso-C15) + Diphosphate in the cytosol. isopentadecanoyl-phosphatidate cytidylyltransferase, encoded by Aliivibrio_sp._A2_bc49__testmultiplegenomes.RAST.CDS.294.
- 1,2-Diisotetradecanoyl-sn-glycerol + ATP → ADP + H+ + 1,2-diisotetradecanoyl-sn-glycerol 3-phosphate (12-methyl-tridecanoyl, iso-C14) in the cytosol. isotetradecanoyl-Diacylglycerol kinase, encoded by Aliivibrio_sp._A2_bc49__testmultiplegenomes.RAST.CDS.2000.
- CTP + H+ + 1,2-diisotetradecanoyl-sn-glycerol 3-phosphate (12-methyl-tridecanoyl, iso-C14) → CDP-1,2-diisotetradecanoylglycerol (12-methyl-tridecanoyl, iso-C14) + Diphosphate in the cytosol. isotetradecanoyl-phosphatidate cytidylyltransferase, encoded by Aliivibrio_sp._A2_bc49__testmultiplegenomes.RAST.CDS.294.
- 1-Acyl-sn-glycero-3-phosphoethanolamine (n-C12:0) + H2O → laurate + sn-Glycero-3-phosphoethanolamine + H+ in the cytosol. Lysophospholipase L1 (2-acylglycerophosphoethanolamine, n-C12:0), encoded by (Aliivibrio_sp._A2_bc49__testmultiplegenomes.RAST.CDS.4148 or Aliivibrio_sp._A2_bc49__testmultiplegenomes.RAST.CDS.4099) or (Aliivibrio_sp._A2_bc49__testmultiplegenomes.RAST.CDS.1276 or Aliivibrio_sp._A2_bc49__testmultiplegenomes.RAST.CDS.2522).
- sn-Glycero-3-phosphoethanolamine + H2O → Ethanolamine + Glycerol 3-phosphate + H+ in the cytosol. Glycerophosphodiester phosphodiesterase (Glycerophosphoethanolamine) (EC 3.1.4.2, 3.1.4.46), encoded by Aliivibrio_sp._A2_bc49__testmultiplegenomes.RAST.CDS.2935.
- 1-Acyl-sn-glycero-3-phosphoethanolamine (n-C14:0) + H2O → sn-Glycero-3-phosphoethanolamine + H+ + tetradecanoate (n-C14:0) in the cytosol. Lysophospholipase L1 (2-acylglycerophosphoethanolamine, n-C14:0), encoded by (Aliivibrio_sp._A2_bc49__testmultiplegenomes.RAST.CDS.4148 or Aliivibrio_sp._A2_bc49__testmultiplegenomes.RAST.CDS.4099) or (Aliivibrio_sp._A2_bc49__testmultiplegenomes.RAST.CDS.2522 or Aliivibrio_sp._A2_bc49__testmultiplegenomes.RAST.CDS.1276).
- 1-Acyl-sn-glycero-3-phosphoethanolamine (n-C14:1) + H2O → sn-Glycero-3-phosphoethanolamine + H+ + tetradecenoate (n-C14:1) in the cytosol. Lysophospholipase L1 (2-acylglycerophosphoethanolamine, n-C14:1), encoded by (Aliivibrio_sp._A2_bc49__testmultiplegenomes.RAST.CDS.4099 or Aliivibrio_sp._A2_bc49__testmultiplegenomes.RAST.CDS.4148) or (Aliivibrio_sp._A2_bc49__testmultiplegenomes.RAST.CDS.1276 or Aliivibrio_sp._A2_bc49__testmultiplegenomes.RAST.CDS.2522).
- 1-Acyl-sn-glycero-3-phosphoethanolamine (n-C16:0) + H2O → sn-Glycero-3-phosphoethanolamine + H+ + Hexadecanoate (n-C16:0) in the cytosol. Lysophospholipase L1 (2-acylglycerophosphoethanolamine, n-C16:0), encoded by (Aliivibrio_sp._A2_bc49__testmultiplegenomes.RAST.CDS.4148 or Aliivibrio_sp._A2_bc49__testmultiplegenomes.RAST.CDS.4099) or (Aliivibrio_sp._A2_bc49__testmultiplegenomes.RAST.CDS.1276 or Aliivibrio_sp._A2_bc49__testmultiplegenomes.RAST.CDS.2522).
- 1-Acyl-sn-glycero-3-phosphoethanolamine (n-C16:1) + H2O → sn-Glycero-3-phosphoethanolamine + H+ + Hexadecenoate (n-C16:1) in the cytosol. Lysophospholipase L1 (2-acylglycerophosphoethanolamine, n-C16:1), encoded by (Aliivibrio_sp._A2_bc49__testmultiplegenomes.RAST.CDS.4148 or Aliivibrio_sp._A2_bc49__testmultiplegenomes.RAST.CDS.4099) or (Aliivibrio_sp._A2_bc49__testmultiplegenomes.RAST.CDS.2522 or Aliivibrio_sp._A2_bc49__testmultiplegenomes.RAST.CDS.1276).
- 1-Acyl-sn-glycero-3-phosphoglycerol (n-C12:0) + H2O → laurate + Glycerophosphoglycerol + H+ in the cytosol. Lysophospholipase L1 (2-acylglycerophosphoglycerol, n-C12:0), encoded by (Aliivibrio_sp._A2_bc49__testmultiplegenomes.RAST.CDS.4099 or Aliivibrio_sp._A2_bc49__testmultiplegenomes.RAST.CDS.4148) or (Aliivibrio_sp._A2_bc49__testmultiplegenomes.RAST.CDS.1276 or Aliivibrio_sp._A2_bc49__testmultiplegenomes.RAST.CDS.2522).
- Glycerophosphoglycerol + H2O → Glycerol 3-phosphate + Glycerol + H+ in the cytosol. Glycerophosphodiester phosphodiesterase (Glycerophosphoglycerol) (EC 3.1.4.46), encoded by Aliivibrio_sp._A2_bc49__testmultiplegenomes.RAST.CDS.2935.
- 1-Acyl-sn-glycero-3-phosphoglycerol (n-C14:0) + H2O → Glycerophosphoglycerol + H+ + tetradecanoate (n-C14:0) in the cytosol. Lysophospholipase L1 (2-acylglycerophosphoglycerol, n-C14:0), encoded by (Aliivibrio_sp._A2_bc49__testmultiplegenomes.RAST.CDS.4099 or Aliivibrio_sp._A2_bc49__testmultiplegenomes.RAST.CDS.4148) or (Aliivibrio_sp._A2_bc49__testmultiplegenomes.RAST.CDS.1276 or Aliivibrio_sp._A2_bc49__testmultiplegenomes.RAST.CDS.2522).
- 1-Acyl-sn-glycero-3-phosphoglycerol (n-C14:1) + H2O → Glycerophosphoglycerol + H+ + tetradecenoate (n-C14:1) in the cytosol. Lysophospholipase L1 (2-acylglycerophosphoglycerol, n-C14:1), encoded by (Aliivibrio_sp._A2_bc49__testmultiplegenomes.RAST.CDS.4148 or Aliivibrio_sp._A2_bc49__testmultiplegenomes.RAST.CDS.4099) or (Aliivibrio_sp._A2_bc49__testmultiplegenomes.RAST.CDS.1276 or Aliivibrio_sp._A2_bc49__testmultiplegenomes.RAST.CDS.2522).
- 1-Acyl-sn-glycero-3-phosphoglycerol (n-C16:0) + H2O → Glycerophosphoglycerol + H+ + Hexadecanoate (n-C16:0) in the cytosol. Lysophospholipase L1 (2-acylglycerophosphoglycerol, n-C16:0), encoded by (Aliivibrio_sp._A2_bc49__testmultiplegenomes.RAST.CDS.4148 or Aliivibrio_sp._A2_bc49__testmultiplegenomes.RAST.CDS.4099) or (Aliivibrio_sp._A2_bc49__testmultiplegenomes.RAST.CDS.2522 or Aliivibrio_sp._A2_bc49__testmultiplegenomes.RAST.CDS.1276).
- 1-Acyl-sn-glycero-3-phosphoglycerol (n-C16:1) + H2O → Glycerophosphoglycerol + H+ + Hexadecenoate (n-C16:1) in the cytosol. Lysophospholipase L1 (2-acylglycerophosphoglycerol, n-C16:1), encoded by (Aliivibrio_sp._A2_bc49__testmultiplegenomes.RAST.CDS.4099 or Aliivibrio_sp._A2_bc49__testmultiplegenomes.RAST.CDS.4148) or (Aliivibrio_sp._A2_bc49__testmultiplegenomes.RAST.CDS.1276 or Aliivibrio_sp._A2_bc49__testmultiplegenomes.RAST.CDS.2522).
- 1-Acyl-sn-glycero-3-phosphoglycerol (n-C18:0) + H2O → Glycerophosphoglycerol + H+ + octadecanoate (n-C18:0) in the cytosol. Lysophospholipase L1 (2-acylglycerophosphoglycerol, n-C18:0), encoded by (Aliivibrio_sp._A2_bc49__testmultiplegenomes.RAST.CDS.4099 or Aliivibrio_sp._A2_bc49__testmultiplegenomes.RAST.CDS.4148) or (Aliivibrio_sp._A2_bc49__testmultiplegenomes.RAST.CDS.1276 or Aliivibrio_sp._A2_bc49__testmultiplegenomes.RAST.CDS.2522).
- 1-Acyl-sn-glycero-3-phosphoglycerol (n-C18:1) + H2O → Glycerophosphoglycerol + H+ + octadecenoate (n-C18:1) in the cytosol. Lysophospholipase L1 (2-acylglycerophosphoglycerol, n-C18:1), encoded by (Aliivibrio_sp._A2_bc49__testmultiplegenomes.RAST.CDS.4148 or Aliivibrio_sp._A2_bc49__testmultiplegenomes.RAST.CDS.4099) or (Aliivibrio_sp._A2_bc49__testmultiplegenomes.RAST.CDS.1276 or Aliivibrio_sp._A2_bc49__testmultiplegenomes.RAST.CDS.2522).
- 2-dodecanoyl-sn-glycerol 3-phosphate + H2O → laurate + Glycerol 3-phosphate + 2 H+ in the cytosol. Lysophospholipase L2 (2-acylglycerophosphotidate, n-C12:0) (EC 3.1.1.5), encoded by (Aliivibrio_sp._A2_bc49__testmultiplegenomes.RAST.CDS.4148 or Aliivibrio_sp._A2_bc49__testmultiplegenomes.RAST.CDS.4099) or (Aliivibrio_sp._A2_bc49__testmultiplegenomes.RAST.CDS.2522 or Aliivibrio_sp._A2_bc49__testmultiplegenomes.RAST.CDS.1276).
- 2-tetradecanoyl-sn-glycerol 3-phosphate + H2O → Glycerol 3-phosphate + 2 H+ + tetradecanoate (n-C14:0) in the cytosol. Lysophospholipase L2 (2-acylglycerophosphotidate, n-C14:0) (EC 3.1.1.5), encoded by (Aliivibrio_sp._A2_bc49__testmultiplegenomes.RAST.CDS.4148 or Aliivibrio_sp._A2_bc49__testmultiplegenomes.RAST.CDS.4099) or (Aliivibrio_sp._A2_bc49__testmultiplegenomes.RAST.CDS.2522 or Aliivibrio_sp._A2_bc49__testmultiplegenomes.RAST.CDS.1276).
- 2-tetradec-7-enoyl-sn-glycerol 3-phosphate + H2O → Glycerol 3-phosphate + 2 H+ + tetradecenoate (n-C14:1) in the cytosol. Lysophospholipase L2 (2-acylglycerophosphotidate, n-C14:1) (EC 3.1.1.5), encoded by (Aliivibrio_sp._A2_bc49__testmultiplegenomes.RAST.CDS.4099 or Aliivibrio_sp._A2_bc49__testmultiplegenomes.RAST.CDS.4148) or (Aliivibrio_sp._A2_bc49__testmultiplegenomes.RAST.CDS.1276 or Aliivibrio_sp._A2_bc49__testmultiplegenomes.RAST.CDS.2522).
- 2-hexadecanoyl-sn-glycerol 3-phosphate + H2O → Glycerol 3-phosphate + 2 H+ + Hexadecanoate (n-C16:0) in the cytosol. Lysophospholipase L2 (2-acylglycerophosphotidate, n-C16:0) (EC 3.1.1.5), encoded by (Aliivibrio_sp._A2_bc49__testmultiplegenomes.RAST.CDS.4099 or Aliivibrio_sp._A2_bc49__testmultiplegenomes.RAST.CDS.4148) or (Aliivibrio_sp._A2_bc49__testmultiplegenomes.RAST.CDS.2522 or Aliivibrio_sp._A2_bc49__testmultiplegenomes.RAST.CDS.1276).
- 2-hexadec-9-enoyl-sn-glycerol 3-phosphate + H2O → Glycerol 3-phosphate + 2 H+ + Hexadecenoate (n-C16:1) in the cytosol. Lysophospholipase L2 (2-acylglycerophosphotidate, n-C16:1), encoded by (Aliivibrio_sp._A2_bc49__testmultiplegenomes.RAST.CDS.4148 or Aliivibrio_sp._A2_bc49__testmultiplegenomes.RAST.CDS.4099) or (Aliivibrio_sp._A2_bc49__testmultiplegenomes.RAST.CDS.2522 or Aliivibrio_sp._A2_bc49__testmultiplegenomes.RAST.CDS.1276).
- 2-octadec-11-enoyl-sn-glycerol 3-phosphate + H2O → Glycerol 3-phosphate + 2 H+ + octadecenoate (n-C18:1) in the cytosol. Lysophospholipase L2 (2-acylglycerophosphotidate, n-C18:1), encoded by (Aliivibrio_sp._A2_bc49__testmultiplegenomes.RAST.CDS.4099 or Aliivibrio_sp._A2_bc49__testmultiplegenomes.RAST.CDS.4148) or (Aliivibrio_sp._A2_bc49__testmultiplegenomes.RAST.CDS.2522 or Aliivibrio_sp._A2_bc49__testmultiplegenomes.RAST.CDS.1276).
- 2-Acyl-sn-glycero-3-phosphoethanolamine (n-C12:0) + H2O → laurate + sn-Glycero-3-phosphoethanolamine + H+ in the cytosol. Lysophospholipase L2 (2-acylglycerophosphoethanolamine, n-C12:0), encoded by (Aliivibrio_sp._A2_bc49__testmultiplegenomes.RAST.CDS.4099 or Aliivibrio_sp._A2_bc49__testmultiplegenomes.RAST.CDS.4148) or (Aliivibrio_sp._A2_bc49__testmultiplegenomes.RAST.CDS.2522 or Aliivibrio_sp._A2_bc49__testmultiplegenomes.RAST.CDS.1276).
- 2-Acyl-sn-glycero-3-phosphoethanolamine (n-C14:0) + H2O → sn-Glycero-3-phosphoethanolamine + H+ + tetradecanoate (n-C14:0) in the cytosol. Lysophospholipase L2 (2-acylglycerophosphoethanolamine, n-C14:0), encoded by (Aliivibrio_sp._A2_bc49__testmultiplegenomes.RAST.CDS.4099 or Aliivibrio_sp._A2_bc49__testmultiplegenomes.RAST.CDS.4148) or (Aliivibrio_sp._A2_bc49__testmultiplegenomes.RAST.CDS.2522 or Aliivibrio_sp._A2_bc49__testmultiplegenomes.RAST.CDS.1276).
- 2-Acyl-sn-glycero-3-phosphoethanolamine (n-C14:1) + H2O → sn-Glycero-3-phosphoethanolamine + H+ + tetradecenoate (n-C14:1) in the cytosol. Lysophospholipase L2 (2-acylglycerophosphoethanolamine, n-C14:1), encoded by (Aliivibrio_sp._A2_bc49__testmultiplegenomes.RAST.CDS.4148 or Aliivibrio_sp._A2_bc49__testmultiplegenomes.RAST.CDS.4099) or (Aliivibrio_sp._A2_bc49__testmultiplegenomes.RAST.CDS.1276 or Aliivibrio_sp._A2_bc49__testmultiplegenomes.RAST.CDS.2522).
- 2-Acyl-sn-glycero-3-phosphoethanolamine (n-C16:0) + H2O → sn-Glycero-3-phosphoethanolamine + H+ + Hexadecanoate (n-C16:0) in the cytosol. Lysophospholipase L2 (2-acylglycerophosphoethanolamine, n-C16:0) (EC 3.1.1.5), encoded by (Aliivibrio_sp._A2_bc49__testmultiplegenomes.RAST.CDS.4099 or Aliivibrio_sp._A2_bc49__testmultiplegenomes.RAST.CDS.4148) or (Aliivibrio_sp._A2_bc49__testmultiplegenomes.RAST.CDS.2522 or Aliivibrio_sp._A2_bc49__testmultiplegenomes.RAST.CDS.1276).
- 2-Acyl-sn-glycero-3-phosphoethanolamine (n-C16:1) + H2O → sn-Glycero-3-phosphoethanolamine + H+ + Hexadecenoate (n-C16:1) in the cytosol. Lysophospholipase L2 (2-acylglycerophosphoethanolamine, n-C16:1), encoded by (Aliivibrio_sp._A2_bc49__testmultiplegenomes.RAST.CDS.4099 or Aliivibrio_sp._A2_bc49__testmultiplegenomes.RAST.CDS.4148) or (Aliivibrio_sp._A2_bc49__testmultiplegenomes.RAST.CDS.1276 or Aliivibrio_sp._A2_bc49__testmultiplegenomes.RAST.CDS.2522).
- 2-Acyl-sn-glycero-3-phosphoethanolamine (n-C18:0) + H2O → sn-Glycero-3-phosphoethanolamine + H+ + octadecanoate (n-C18:0) in the cytosol. Lysophospholipase L2 (2-acylglycerophosphoethanolamine, n-C18:0) (EC 3.1.1.5), encoded by (Aliivibrio_sp._A2_bc49__testmultiplegenomes.RAST.CDS.4148 or Aliivibrio_sp._A2_bc49__testmultiplegenomes.RAST.CDS.4099) or (Aliivibrio_sp._A2_bc49__testmultiplegenomes.RAST.CDS.2522 or Aliivibrio_sp._A2_bc49__testmultiplegenomes.RAST.CDS.1276).
- 2-Acyl-sn-glycero-3-phosphoethanolamine (n-C18:1) + H2O → sn-Glycero-3-phosphoethanolamine + H+ + octadecenoate (n-C18:1) in the cytosol. Lysophospholipase L2 (2-acylglycerophosphoethanolamine, n-C18:1), encoded by (Aliivibrio_sp._A2_bc49__testmultiplegenomes.RAST.CDS.4099 or Aliivibrio_sp._A2_bc49__testmultiplegenomes.RAST.CDS.4148) or (Aliivibrio_sp._A2_bc49__testmultiplegenomes.RAST.CDS.1276 or Aliivibrio_sp._A2_bc49__testmultiplegenomes.RAST.CDS.2522).
- 2-Acyl-sn-glycero-3-phosphoglycerol (n-C12:0) + H2O → laurate + Glycerophosphoglycerol + H+ in the cytosol. Lysophospholipase L2 (2-acylglycerophosphoglycerol, n-C12:0), encoded by (Aliivibrio_sp._A2_bc49__testmultiplegenomes.RAST.CDS.4148 or Aliivibrio_sp._A2_bc49__testmultiplegenomes.RAST.CDS.4099) or (Aliivibrio_sp._A2_bc49__testmultiplegenomes.RAST.CDS.1276 or Aliivibrio_sp._A2_bc49__testmultiplegenomes.RAST.CDS.2522).
- 2-Acyl-sn-glycero-3-phosphoglycerol (n-C14:0) + H2O → Glycerophosphoglycerol + H+ + tetradecanoate (n-C14:0) in the cytosol. Lysophospholipase L2 (2-acylglycerophosphoglycerol, n-C14:0), encoded by (Aliivibrio_sp._A2_bc49__testmultiplegenomes.RAST.CDS.4099 or Aliivibrio_sp._A2_bc49__testmultiplegenomes.RAST.CDS.4148) or (Aliivibrio_sp._A2_bc49__testmultiplegenomes.RAST.CDS.2522 or Aliivibrio_sp._A2_bc49__testmultiplegenomes.RAST.CDS.1276).
- 2-Acyl-sn-glycero-3-phosphoglycerol (n-C14:1) + H2O → Glycerophosphoglycerol + H+ + tetradecenoate (n-C14:1) in the cytosol. Lysophospholipase L2 (2-acylglycerophosphoglycerol, n-C14:1), encoded by (Aliivibrio_sp._A2_bc49__testmultiplegenomes.RAST.CDS.4148 or Aliivibrio_sp._A2_bc49__testmultiplegenomes.RAST.CDS.4099) or (Aliivibrio_sp._A2_bc49__testmultiplegenomes.RAST.CDS.2522 or Aliivibrio_sp._A2_bc49__testmultiplegenomes.RAST.CDS.1276).
- 2-Acyl-sn-glycero-3-phosphoglycerol (n-C16:0) + H2O → Glycerophosphoglycerol + H+ + Hexadecanoate (n-C16:0) in the cytosol. Lysophospholipase L2 (2-acylglycerophosphoglycerol, n-C16:0), encoded by (Aliivibrio_sp._A2_bc49__testmultiplegenomes.RAST.CDS.4148 or Aliivibrio_sp._A2_bc49__testmultiplegenomes.RAST.CDS.4099) or (Aliivibrio_sp._A2_bc49__testmultiplegenomes.RAST.CDS.1276 or Aliivibrio_sp._A2_bc49__testmultiplegenomes.RAST.CDS.2522).
- 2-Acyl-sn-glycero-3-phosphoglycerol (n-C16:1) + H2O → Glycerophosphoglycerol + H+ + Hexadecenoate (n-C16:1) in the cytosol. Lysophospholipase L2 (2-acylglycerophosphoglycerol, n-C16:1), encoded by (Aliivibrio_sp._A2_bc49__testmultiplegenomes.RAST.CDS.4148 or Aliivibrio_sp._A2_bc49__testmultiplegenomes.RAST.CDS.4099) or (Aliivibrio_sp._A2_bc49__testmultiplegenomes.RAST.CDS.1276 or Aliivibrio_sp._A2_bc49__testmultiplegenomes.RAST.CDS.2522).
- 2-Acyl-sn-glycero-3-phosphoglycerol (n-C18:0) + H2O → Glycerophosphoglycerol + H+ + octadecanoate (n-C18:0) in the cytosol. Lysophospholipase L2 (2-acylglycerophosphoglycerol, n-C18:0), encoded by (Aliivibrio_sp._A2_bc49__testmultiplegenomes.RAST.CDS.4099 or Aliivibrio_sp._A2_bc49__testmultiplegenomes.RAST.CDS.4148) or (Aliivibrio_sp._A2_bc49__testmultiplegenomes.RAST.CDS.2522 or Aliivibrio_sp._A2_bc49__testmultiplegenomes.RAST.CDS.1276).
- 2-Acyl-sn-glycero-3-phosphoglycerol (n-C18:1) + H2O → Glycerophosphoglycerol + H+ + octadecenoate (n-C18:1) in the cytosol. Lysophospholipase L2 (2-acylglycerophosphoglycerol, n-C18:1), encoded by (Aliivibrio_sp._A2_bc49__testmultiplegenomes.RAST.CDS.4148 or Aliivibrio_sp._A2_bc49__testmultiplegenomes.RAST.CDS.4099) or (Aliivibrio_sp._A2_bc49__testmultiplegenomes.RAST.CDS.2522 or Aliivibrio_sp._A2_bc49__testmultiplegenomes.RAST.CDS.1276).
- Acetoacetyl-ACP + CO2 + CoA → Acetyl-CoA + H+ + Malonyl-[acyl-carrier protein] in the cytosol. Malonyl-ACP synthase, encoded by Aliivibrio_sp._A2_bc49__testmultiplegenomes.RAST.CDS.520.